Path2Models BMID000000141425: Carbon fixation pathways in prokaryotes
Organism: Thermosediminibacter oceani (strain ATCC BAA-1034 / DSM 16646 / JW/IW-1228P)
22 reactions and 72 genes.
The model assigns no subsystems; reactions are grouped by the KEGG pathway of their KEGG reaction, so a group may be only a fragment of its pathway. Arrows are two-way because the pipeline did not curate directions.

1. (S)-malate hydro-lyase (fumarate-forming), EC 4.2.1.2
   H2O + fumarate(2-) ⇌ (S)-malate  (intracellular)
   Genes: Toce_1825 or Toce_1826 or MetaCyc_GHIS_1873_MONOMER

2. (S)-malate:NAD+ oxidoreductase, EC 1.1.1.299, 1.1.1.37, 1.1.1.38
   H(+) + NADH(2-) + oxaloacetate ⇌ NAD(+) + (S)-malate  (intracellular)
   Genes: MetaCyc_GHIS_1472_MONOMER

3. 5-methyltetrahydrofolate:NAD+ oxidoreductase, EC 1.5.1.20
   H(+) + NADH(2-) + (6R)-5,10-methylenetetrahydrofolate ⇌ 5-methyltetrahydrofolate(2-) + NAD(+)  (intracellular)
   Genes: Toce_1081 or MetaCyc_GHIS_816_MONOMER or MetaCyc_GHIS_1093_MONOMER

4. Tetrahydrofolate + Acetyl-CoA <=> 5-Methyltetrahydrofolate + CoA + CO, EC 2.3.1.169
   (6S)-5,6,7,8-tetrahydrofolate + acetyl-CoA(4-) ⇌ 5-methyltetrahydrofolate(2-) + CoA + carbon monoxide(1+)  (intracellular)
   Genes: Toce_0810 or Toce_0811 or Toce_0813

5. 5-Methyltetrahydrofolate:Corrinoid Co-methyltransferase, EC 2.1.1.-, 2.3.1.169
   H(+) + 5-methyltetrahydrofolate(2-) + corrinoid ⇌ (6S)-5,6,7,8-tetrahydrofolate + Methyl-Co(III) corrinoid protein  (intracellular)
   Genes: Toce_0812

6. Formate:tetrahydrofolate ligase (ADP-forming), EC 3.5.4.9, 6.3.4.3
   ATP + formate + (6S)-5,6,7,8-tetrahydrofolate ⇌ 10-formyltetrahydrofolate(2-) + ADP + phosphate  (intracellular)
   Genes: Toce_0802 or Toce_1498 or Toce_1499 or MetaCyc_GHIS_811_MONOMER

7. 5,10-Methenyltetrahydrofolate 5-hydrolase (decyclizing), EC 3.5.4.9, 6.3.4.3
   H2O + (6R)-5,10-methenyltetrahydrofolate ⇌ H(+) + 10-formyltetrahydrofolate(2-)  (intracellular)
   Genes: Toce_0805 or MetaCyc_GHIS_814_MONOMER or MetaCyc_GHIS_1504_MONOMER

8. carbon-monoxide,water:ferredoxin oxidoreductase, EC 1.2.7.4
   CO(2) + reduced ferredoxin ⇌ oxidized ferredoxin + H2O + carbon monoxide(1+)  (intracellular)
   Genes: Toce_0335 or Toce_0761 or Toce_0800

9. pyruvate:ferredoxin 2-oxidoreductase (CoA-acetylating), EC 1.2.7.-, 1.2.7.1
   H(+) + CO(2) + reduced ferredoxin + acetyl-CoA(4-) ⇌ CoA + oxidized ferredoxin + pyruvate  (intracellular)
   Genes: Toce_0451 or Toce_0452 or Toce_0453 or Toce_2138 or Toce_2139 or Toce_2140 or Toce_2141 or Toce_0808 or Toce_1429 or Toce_1430 or Toce_1431 or Toce_1432 or Toce_2027 or Toce_2028 or Toce_2030 or Toce_2031 or MetaCyc_GHIS_461_MONOMER or MetaCyc_GHIS_459_MONOMER or MetaCyc_GHIS_2193_MONOMER or MetaCyc_GHIS_2194_MONOMER or MetaCyc_GHIS_2195_MONOMER

10. 2-oxoglutarate:ferredoxin oxidoreductase (decarboxylating), EC 1.2.7.3
   2 H(+) + CO(2) + 2 reduced ferredoxin + succinyl-CoA(5-) ⇌ CoA + 2 oxidized ferredoxin + 2-oxoglutarate  (intracellular)
   Genes: Toce_0833 or Toce_0834 or Toce_0835 or Toce_0836 or Toce_1202 or Toce_1203 or Toce_1204 or Toce_1205 or Toce_0808 or Toce_1429 or Toce_2027

11. ATP:pyruvate,phosphate phosphotransferase, EC 2.7.9.1
   pyruvate + ATP + phosphate ⇌ H(+) + diphosphate(3-) + AMP + phosphoenolpyruvate  (intracellular)
   Genes: Toce_0928 or MetaCyc_GHIS_937_MONOMER

12. phosphate:oxaloacetate carboxy-lyase (adding phosphate;phosphoenolpyruvate-forming), EC 4.1.1.31
   H(+) + oxaloacetate + phosphate ⇌ CO(2) + H2O + phosphoenolpyruvate  (intracellular)
   Genes: Toce_0101

13. formate:NADP+ oxidoreductase, EC 1.2.1.2, 1.2.1.43
   formate + NADP(+) ⇌ CO(2) + NADPH  (intracellular)
   Genes: Toce_0785 or Toce_0243 or MetaCyc_GHIS_251_MONOMER

14. ATP:pyruvate,water phosphotransferase, EC 2.7.9.2
   H2O + pyruvate + ATP ⇌ 2 H(+) + AMP + phosphoenolpyruvate + phosphate  (intracellular)
   Genes: Toce_0871

15. Pyruvate:carbon-dioxide ligase (ADP-forming), EC 6.4.1.1
   pyruvate + ATP + bicarbonate ⇌ H(+) + oxaloacetate + ADP + phosphate  (intracellular)
   Genes: Toce_1193 or Toce_1527 or Toce_1828 or MetaCyc_GHIS_1210_MONOMER

16. (R)-Methylmalonyl-CoA CoA-carbonylmutase, EC 5.4.99.2
   succinyl-CoA(5-) ⇌ (R)-methylmalonyl-CoA(5-)  (intracellular)
   Genes: Toce_1199 or Toce_1200 or Toce_1833 or Toce_1834

17. Methylmalonyl-CoA epimerase, EC 5.1.99.1
   (R)-methylmalonyl-CoA(5-) ⇌ (S)-methylmalonyl-CoA(5-)  (intracellular)
   Genes: Toce_1197 or Toce_1832

18. acetyl-CoA:phosphate acetyltransferase, EC 2.3.1.8
   CoA + acetyl phosphate(2-) ⇌ acetyl-CoA(4-) + phosphate  (intracellular)
   Genes: Toce_0555 or Toce_1047 or MetaCyc_GHIS_1059_MONOMER

19. ATP:acetate phosphotransferase, EC 2.7.2.1, 2.7.2.15
   acetyl phosphate(2-) + ADP ⇌ acetate + ATP  (intracellular)
   Genes: Toce_1048 or MetaCyc_GHIS_1060_MONOMER

20. 5,10-methylenetetrahydrofolate:NADP+ oxidoreductase, EC 1.5.1.5
   (6R)-5,10-methylenetetrahydrofolate + NADP(+) ⇌ (6R)-5,10-methenyltetrahydrofolate + NADPH  (intracellular)
   Genes: Toce_0805 or MetaCyc_GHIS_814_MONOMER

21. citrate hydro-lyase (cis-aconitate-forming), EC 4.2.1.3, 4.2.1.4
   H2O + cis-aconitate(3-) ⇌ citrate  (intracellular)

22. (S)-3-Hydroxybutanoyl-CoA hydro-lyase, EC 4.2.1.-, 4.2.1.116, 4.2.1.17, 4.2.1.55
   H2O + crotonoyl-CoA(4-) ⇌ (S)-3-hydroxybutanoyl-CoA(4-)  (intracellular)